Vitamin B6 metabolism in Planococcus kocurii
Subsystem of KBase model GCF_001465835.2, a genome-scale metabolic model of Planococcus kocurii. It holds 5 reactions and 6 genes.
The model file names no subsystems; reactions are grouped by the subsystem or pathway that their identifiers have in BiGG, VMH, KEGG or MetaCyc, so a group may be only a fragment of its pathway.

- H2O + NAD + D-Erythrose4-phosphate => NADH + 2 H+ + 4-Phosphoerythronate in the cytosol. D-erythrose 4-phosphate:NAD+ oxidoreductase (EC 1.2.1.72), encoded by AUO94_RS03280 and AUO94_RS02135. KEGG R01825.
- H2O + O2 + Pyridoxamine phosphate => NH3 + Pyridoxal phosphate + H2O2 in the cytosol. Pyridoxamine-5'-phosphate:oxygen oxidoreductase (deaminating) (EC 1.4.3.5), encoded by AUO94_RS04780. KEGG R00277.
- H2O + 4-(Phosphonooxy)-threonine => Phosphate + 4-Hydroxy-L-threonine in the cytosol. O-Phospho-4-hydroxy-L-threonine phospho-lyase (adding water) (EC 4.2.3.1), encoded by AUO94_RS13310. KEGG R05086.
- L-Glutamine + Glyceraldehyde3-phosphate + D-Ribulose5-phosphate => 3 H2O + Phosphate + Pyridoxal phosphate + L-Glutamate + H+ in the cytosol. Pyridoxal 5-phosphate synthase, encoded by AUO94_RS08685 or AUO94_RS08690.
- O2 + Pyridoxine phosphate => Pyridoxal phosphate + H2O2 in the cytosol. Pyridoxine 5-phosphate:oxygen oxidoreductase (deaminating) (EC 1.4.3.5), encoded by AUO94_RS04780. KEGG R00278.